Pyruvate metabolism in an organism or community that the file does not name
Subsystem of YT_bin_21_pep (JianfengLiu1/Biohydrogen_GEMs_iMeta), a genome-scale metabolic model of an organism or community that the file does not name. It holds 5 reactions and 6 genes.
The model file names no subsystems; reactions are grouped by the subsystem or pathway that their identifiers have in BiGG, VMH, KEGG or MetaCyc, so a group may be only a fragment of its pathway.

1. Acetate kinase (ACKr), EC 2.7.2.1, 2.7.2.15
   Acetate + ATP <=> Acetyl phosphate + ADP  (cytosol)
   Genes: YT_bin_21_GM000454
   Rhea 11352, 11353; KEGG R00315; MetaNetX MNXR95269

2. Phosphotransacetylase (PTAr), EC 2.3.1.8
   Acetyl-CoA + Phosphate <=> Acetyl phosphate + Coenzyme A  (cytosol)
   Genes: YT_bin_21_GM000313 or YT_bin_21_GM000637
   Rhea 19521, 19522; KEGG R00230; MetaNetX MNXR103319

3. Sodium transport out via ABC system (NAabcO), EC 3.6.3.15, 3.6.3.7
   ATP [cytosol] + H2O [cytosol] + Sodium [cytosol] => ADP [cytosol] + H+ [cytosol] + Sodium [extracellular space] + Phosphate [cytosol]
   Genes: YT_bin_21_GM000820 and YT_bin_21_GM000821
   Rhea 14633, 14634; MetaNetX MNXR101802

4. Oxaloacetate decarboxylase (OAADC), EC 1.1.1.38, 1.1.1.40, 4.1.1.3
   H+ + Oxaloacetate => CO2 + Pyruvate  (cytosol)
   Genes: YT_bin_21_GM001149
   Rhea 15641, 15642; KEGG R00217; MetaNetX MNXR102097

5. Oxaloacetate decarboxylase sodium pump (OAADCS)
   H+ [cytosol] + 2 Sodium [cytosol] + Oxaloacetate [cytosol] => CO2 [cytosol] + 2 Sodium [periplasm] + Pyruvate [cytosol]
   Genes: YT_bin_21_GM001149
   MetaNetX MNXR102098

Genes: YT_bin_21_GM000454, YT_bin_21_GM000820, YT_bin_21_GM000821, YT_bin_21_GM001149, YT_bin_21_GM000313, YT_bin_21_GM000637